akk_GCF_018847155.1 (Zhangjyfree/fast-mic-manuscript): L-glutamate biosynthesis I
Organism: an organism or community that the file does not name
5 reactions and 3 genes.

- H2O + L-Glutamine -> NH3 + L-Glutamate in the cytosol. L-Glutamine amidohydrolase (EC 3.5.1.38, 3.5.1.2), encoded by NZ_CP072024_1_43.
- H2O + NADP + L-Glutamate <-> H+ + NH3 + NADPH + 2-Oxoglutarate in the cytosol. L-Glutamate:NADP+ oxidoreductase (deaminating) (EC 1.4.1.3, 1.4.1.4), encoded by NZ_CP072024_1_455 or NZ_CP072024_1_2232.
- H2O + L-Asparagine -> NH3 + L-Aspartate in the cytosol. L-Asparagine amidohydrolase (EC 3.5.1.38, 3.5.1.2), encoded by NZ_CP072024_1_43.
- L-Aspartate -> NH3 + Fumarate in the cytosol. L-Aspartate ammonia-lyase (EC 3.5.1.38, 3.5.1.2), encoded by NZ_CP072024_1_43.
- H2O + D-Glutamine -> NH3 + D-Glutamate in the cytosol. D-Glutamine amidohydrolase (EC 3.5.1.38, 3.5.1.2), encoded by NZ_CP072024_1_43.